Streptomycin biosynthesis in Winmispira thermophila DSM 6578
Subsystem of KBase model GCF_000184345.1, a genome-scale metabolic model of Winmispira thermophila DSM 6578. It holds 7 reactions and 4 genes.
The model file names no subsystems; reactions are grouped by the subsystem or pathway that their identifiers have in BiGG, VMH, KEGG or MetaCyc, so a group may be only a fragment of its pathway.

- H2O + Inositol 3-phosphate → Phosphate + L-Inositol in the cytosol. 1D-myo-Inositol 3-phosphate phosphohydrolase (EC 3.1.3.25), encoded by SPITH_RS03440. KEGG R01187.
- NAD + L-Inositol ⇌ NADH + H+ + 2-Inosose in the cytosol. myo-Inositol:NAD+ 2-oxidoreductase (EC 1.1.1.18), encoded by SPITH_RS11815. KEGG R01183.
- ATP + D-Glucose ⇌ ADP + H+ + D-glucose-6-phosphate in the cytosol. ATP:D-glucose 6-phosphotransferase (EC 2.7.1.1, 2.7.1.2), encoded by SPITH_RS03340. KEGG R00299.
- Glucose-1-phosphate + TTP → PPi + dTDPglucose in the cytosol. dTTP:alpha-D-glucose-1-phosphate thymidylyltransferase (EC 2.7.7.24), no gene assigned. KEGG R02328.
- dTDPglucose → H2O + dTDP-4-oxo-6-deoxy-D-glucose in the cytosol. dTDPglucose 4,6-hydro-lyase (EC 4.2.1.46), encoded by SPITH_RS00245. KEGG R06513.
- dTDP-4-oxo-6-deoxy-D-glucose → dTDP-4-oxo-L-rhamnose in the cytosol. dTDP-4-dehydro-6-deoxy-D-glucose 3,5-epimerase (EC 5.1.3.13), no gene assigned. KEGG R06514.
- NADPH + H+ + dTDP-4-oxo-L-rhamnose → NADP + dTDP-rhamnose in the cytosol. dTDP-6-deoxy-L-mannose:NADP+ 4-oxidoreductase (EC 1.1.1.133), no gene assigned. KEGG R02777.

Genes: SPITH_RS00245, SPITH_RS11815, SPITH_RS03440, SPITH_RS03340